Lysine biosynthesis in Collinsella aerofaciens ATCC 25986
Subsystem of EMBL GEMs Collinsella aerofaciens ATCC 25986, a genome-scale metabolic model of Collinsella aerofaciens ATCC 25986. It holds 3 reactions and 2 genes.
The model file names no subsystems; reactions are grouped by the subsystem or pathway that their identifiers have in BiGG, VMH, KEGG or MetaCyc, so a group may be only a fragment of its pathway.

- Acetyl-CoA + H2O + 2,3,4,5-Tetrahydrodipicolinate → CoA + N-Acetyl-L-2-amino-6-oxopimelate in the cytosol. L-2,3,4,5-tetrahydrodipicolinate N2-acetyltransferase (EC 2.3.1.89), encoded by dapD [WP_006234339_1].
- L-Glutamate + N-Acetyl-L-2-amino-6-oxopimelate ⇌ 2-Oxoglutarate + N6-Acetyl-LL-2,6-diaminoheptanedioate in the cytosol. E N-acetyl-L,L-diaminopimelate aminotransferase (EC 2.6.1.-), encoded by GXM19_RS05825 [WP_040358993_1].
- H2O + N6-Acetyl-LL-2,6-diaminoheptanedioate ⇌ LL-2,6-Diaminoheptanedioate + Acetate in the cytosol. N-acetyl-L,L-diaminopimelate deacetylase (EC 3.5.1.47), no gene assigned.